De Novo Triacylglycerol Biosynthesis TG(20:3(5Z,8Z,11Z)/18:1(11Z)/20:3(5Z,8Z,11Z)) (SMP0023129, PW024004)

Organism: Homo sapiens
Category: Metabolic

Description
A triglyceride (TG, triacylglycerol, TAG, or triacylglyceride) is an ester derived from glycerol and three fatty acids. Triglycerides are the main constituents of body fat in humans and other animals, as well as vegetable fat. They are also present in the blood to enable the bidirectional transference of adipose fat and blood glucose from the liver, and are a major component of human skin oils. (Wikipedia) De novo biosynthesis of triglycerides is also known as the phosphatidic acid pathway, and it is mainly associated with the liver and adipose tissue. All membrane-localized enzymes are coloured dark green in the image. First, dihydroxyacetone phosphate (or glycerone phosphate) from glycolysis is used by the cytosolic enzyme glycerol-3-phosphate dehydrogenase [NAD(+)] to synthesize sn-glycerol 3-phosphate. Second, the mitochondrial outer membrane enzyme glycerol-3-phosphate acyltransferase esterifies an acyl-group to the sn-1 position of sn-glycerol 3-phosphate to form 1-acyl-sn-glycerol 3-phosphate (lysophosphatidic acid or LPA). The next three steps are localized to the endoplasmic reticulum membrane. The enzyme 1-acyl-sn-glycerol-3-phosphate acyltransferase converts LPA into phosphatidic acid (1,2-diacyl-sn-glycerol 3-phosphate) by esterifying an acyl-group to the sn-2 position of the glycerol backbone. Next, magnesium-dependent phosphatidate phosphatase catalyzes the conversion of phosphatidic acid into diacylglycerol. Last, the enzyme diacylglycerol O-acyltransferase synthesizes triacylglycerol from diacylglycerol and a fatty acyl-CoA.

Proteins
Glycerol-3-phosphate acyltransferase 1, mitochondrial (GPAM, Q9HCL2); Glycerol-3-phosphate dehydrogenase [NAD(+)], cytoplasmic (GPD1, P21695); 1-acyl-sn-glycerol-3-phosphate acyltransferase alpha (AGPAT1, Q99943); Diacylglycerol O-acyltransferase 1 (DGAT1, O75907); Phosphatidate phosphatase LPIN1 (LPIN1, Q14693)

Metabolites
Coenzyme A; DG(20:3(5Z,8Z,11Z)/18:1(11Z)/0:0); Dihydroxyacetone phosphate; Glycerol 3-phosphate; Hydrogen Ion; LPA(20:3(5Z,8Z,11Z)/0:0); Meadoyl-CoA; NAD; NADH; PA(20:3(5Z,8Z,11Z)/18:1(11Z)); Phosphate; TG(20:3(5Z,8Z,11Z)/18:1(11Z)/20:3(5Z,8Z,11Z)); Water; cis-Vaccenoyl-CoA

Steps
1. NADH + Dihydroxyacetone phosphate + Hydrogen Ion => NAD + Glycerol 3-phosphate; enzyme: Glycerol-3-phosphate dehydrogenase [NAD(+)], cytoplasmic (GPD1)
2. Meadoyl-CoA + Glycerol 3-phosphate => Coenzyme A + LPA(20:3(5Z,8Z,11Z)/0:0); enzyme: Glycerol-3-phosphate acyltransferase 1, mitochondrial (GPAM)
3. LPA(20:3(5Z,8Z,11Z)/0:0) + cis-Vaccenoyl-CoA => Coenzyme A + PA(20:3(5Z,8Z,11Z)/18:1(11Z)); enzyme: 1-acyl-sn-glycerol-3-phosphate acyltransferase alpha (AGPAT1)
4. Water + PA(20:3(5Z,8Z,11Z)/18:1(11Z)) => DG(20:3(5Z,8Z,11Z)/18:1(11Z)/0:0) + Phosphate; enzyme: Phosphatidate phosphatase LPIN1 (LPIN1)
5. DG(20:3(5Z,8Z,11Z)/18:1(11Z)/0:0) + Meadoyl-CoA => Coenzyme A + TG(20:3(5Z,8Z,11Z)/18:1(11Z)/20:3(5Z,8Z,11Z)); enzyme: Diacylglycerol O-acyltransferase 1 (DGAT1)

Linked pathways
Glycolysis via Dihydroxyacetone phosphate

References
PMID 18238778, PMID 21873652, PMID 16214399, PMID 8944226, PMID 24549054, PMID 7772607, PMID 14702039, PMID 17974005